One subsystem of CP000712 (sDiegoMart/coralme), a genome-scale metabolic model of an organism or community that the file does not name: 9 reactions and 13 genes.
The model file names no subsystems; reactions are grouped by the subsystem or pathway that their identifiers have in BiGG, VMH, KEGG or MetaCyc, so a group may be only a fragment of its pathway.

reaction | equation | compartment | EC | gene rule | PMID
Alanine racemase | L-Alanine <=> D-Alanine | cytosol | 5.1.1.1 | G_PA14_69990 [Pput_5179] | -
D-Amino acid dehydrogenase | H2O + FAD + D-Alanine => Ammonium + Pyruvate + FADH2 | cytosol | 1.4.99.1, 1.4.99.- | G_PA14_67150 [Pput_1556] or G_PA14_70040 [Pput_5180] | -
L-alanine transaminase | 2-Oxoglutarate + L-Alanine <=> L-Glutamate + Pyruvate | cytosol | 2.6.1.2, 2.6.1.-, 2.6.1.66 | G_PA14_27500 [Pput_3843] or G_PA14_62400 [Pput_0840] | -
Aspartate transaminase | 2-Oxoglutarate + L-Aspartate <=> L-Glutamate + Oxaloacetate | cytosol | 2.6.1.1, 2.6.1.57, 2.6.1.84 | G_PA14_65770 [Pput_2042] or G_PA14_23500 [Pput_3787] or G_PA14_62480 [Pput_4556] | -
L-asparaginase | H2O + L-Asparagine => Ammonium + L-Aspartate | periplasm | 3.5.1.1, 3.5.1.38, 3.5.5.4 | G_PA14_46970 [Pput_3237] | -
L-asparaginase | H2O + L-Asparagine => Ammonium + L-Aspartate | cytosol | 3.5.1.1, 3.5.1.38, 3.5.5.4 | G_PA14_35440 [Pput_0529] | -
Asparagine synthase (glutamine-hydrolysing) | ATP + H2O + L-Aspartate + L-Glutamine => L-Glutamate + H+ + AMP + Diphosphate + L-Asparagine | cytosol | 6.3.5.4 | G_PA14_19370 [Pput_3964] | -
L-aspartate oxidase | H2O + O2 + L-Aspartate => Hydrogen peroxide + Ammonium + Oxaloacetate | cytosol | 1.4.3.16, 1.4.3.2 | G_PA14_54450 [Pput_4295] | -
L-aspartase | L-Aspartate => Ammonium + Fumarate | cytosol | 4.3.1.1 | G_PA14_71650 [Pput_5247] | -

Genes: G_PA14_69990, G_PA14_27500, G_PA14_62400, G_PA14_35440, G_PA14_19370, G_PA14_54450, G_PA14_71650, G_PA14_65770, G_PA14_23500, G_PA14_62480, G_PA14_67150, G_PA14_70040, G_PA14_46970

Subsystem: Alanine and Aspartate Metabolism